Transport, Outer Membrane in Pseudomonas syringae
Subsystem of testNP (npalominos/unidad-de-investigacion-1), a genome-scale metabolic model of Pseudomonas syringae. It holds 13 reactions.
The model file names no subsystems; reactions are grouped by the subsystem or pathway that their identifiers have in BiGG, VMH, KEGG or MetaCyc, so a group may be only a fragment of its pathway.

1. Protocatechuate outher membrane transport (3_4DHBZt2)
   <->

2. pentasulfonate transport via diffusion extracellular to periplasm (PENTSOtex)
   <->

3. ketogluconate transport via diffusion extracellular to periplasm (2DHGLCNtex)
   <->

4. DHCINM transport via diffusion extracellular to periplasm (34DHCINMtex)
   <->

5. 4 Hydroxybenzoate transport extracellular (4HBZtex)
   <->

6. catechol transport via diffusion extracellular to periplasm (CATECHOLtex)
   <->

7. conyferyl alcohol transport via diffusion extracellular to periplasm (CONFRLtex)
   <->

8. ferulate transport via diffusion extracellular to periplasm (FERtex)
   <->

9. Gallate outer membrane porin transport (GAt1)
   <->

10. T4HCINNM transport via diffusion extracellular to periplasm (T4HCINNMtex)
   <->

11. toluene outer membrane porin transport (TOLtex)
   <->

12. Vanillin transport via diffusion extracellular to periplasm (VANLNtex)
   <->

13. Vanillate transport via diffusion extracellular to periplasm (VANLTtex)
   <->